KBase model GCF_000017005.1: Transport, Inner Membrane
Organism: Streptococcus gordonii str. Challis substr. CH1
31 reactions and 40 genes.
The model file names no subsystems; reactions are grouped by the subsystem or pathway that their identifiers have in BiGG, VMH, KEGG or MetaCyc, so a group may be only a fragment of its pathway.

reaction | equation | compartment | EC | gene rule | PMID
Cob(1)alamin transport via ABC system | H2O [cytosol] + ATP [cytosol] + Cbl [extracellular space] → ADP [cytosol] + Phosphate [cytosol] + H+ [cytosol] + Cbl [cytosol] | several | 3.6.3.33 | SGO_RS03780 and SGO_RS03785 and SGO_RS03775 | -
D-glucosamine transport via PEP:Pyr PTS | Phosphoenolpyruvate [cytosol] + GLUM [extracellular space] ⇌ Pyruvate [cytosol] + D-Glucosamine phosphate [cytosol] | several | - | SGO_RS07620 | -
D-fructose transport via PEP:Pyr PTS | Phosphoenolpyruvate [cytosol] + D-Fructose [extracellular space] ⇌ Pyruvate [cytosol] + D-fructose-1-phosphate [cytosol] | several | - | SGO_RS05465 and SGO_RS07620 | -
mannitol transport via PEP:Pyr PTS | Phosphoenolpyruvate [cytosol] + D-Mannitol [extracellular space] ⇌ Pyruvate [cytosol] + D-mannitol-1-phosphate [cytosol] | several | - | SGO_RS07620 | -
maltose transport via PEP:Pyr PTS | Phosphoenolpyruvate [cytosol] + Maltose [extracellular space] ⇌ Pyruvate [cytosol] + maltose-6-phosphate [cytosol] | several | - | SGO_RS07620 and SGO_RS02495 | -
sucrose transport via PEP:Pyr PTS | Phosphoenolpyruvate [cytosol] + Sucrose [extracellular space] ⇌ Pyruvate [cytosol] + 6-Phosphosucrose [cytosol] | several | - | SGO_RS09095 and SGO_RS07620 | -
Galactitol transport via PEP:Pyr PTS | Phosphoenolpyruvate [cytosol] + Dulcose [extracellular space] ⇌ Pyruvate [cytosol] + Galactitol 1-phosphate [cytosol] | several | - | SGO_RS07620 | -
N-Acetyl-D-glucosamine transport via PEP:Pyr PTS | Phosphoenolpyruvate [cytosol] + N-Acetyl-D-glucosamine [extracellular space] ⇌ Pyruvate [cytosol] + N-Acetyl-D-glucosamine 6-phosphate [cytosol] | several | - | SGO_RS07620 | -
arbutin transport via PEP:Pyr PTS | Phosphoenolpyruvate [cytosol] + Ursin [extracellular space] ⇌ Pyruvate [cytosol] + Arbutin-6P [cytosol] | several | - | SGO_RS01385 and SGO_RS07620 | -
D-sorbitol transport via PEP:Pyr PTS | Phosphoenolpyruvate [cytosol] + Sorbitol [extracellular space] ⇌ Pyruvate [cytosol] + Sorbitol 6-phosphate [cytosol] | several | - | SGO_RS07620 | -
D-mannose transport via PEP:Pyr PTS | Phosphoenolpyruvate [cytosol] + D-Mannose [extracellular space] ⇌ Pyruvate [cytosol] + D-mannose-6-phosphate [cytosol] | several | - | SGO_RS08245 or (SGO_RS08240 and SGO_RS07620 and SGO_RS08235) | -
D-glucose transport via PEP:Pyr PTS | D-Glucose [extracellular space] + Phosphoenolpyruvate [cytosol] ⇌ Pyruvate [cytosol] + D-glucose-6-phosphate [cytosol] | several | - | SGO_RS07620 or SGO_RS02495 | -
trehalose transport via PEP:Pyr PTS | Phosphoenolpyruvate [cytosol] + TRHL [extracellular space] ⇌ Pyruvate [cytosol] + Trehalose 6-phosphate [cytosol] | several | - | SGO_RS08100 and SGO_RS07620 | -
nonpolar-amino-acid-transporting ATPase | H2O [cytosol] + ATP [cytosol] + L-Leucine [extracellular space] → ADP [cytosol] + Phosphate [cytosol] + H+ [cytosol] + L-Leucine [cytosol] | several | 3.6.3.22 | SGO_RS07965 or SGO_RS07975 or SGO_RS07970 or SGO_RS07980 or SGO_RS07985 | -
arginine/ornithine antiporter | L-Arginine [extracellular space] + Ornithine [cytosol] ⇌ L-Arginine [cytosol] + Ornithine [extracellular space] | several | - | SGO_RS07790 | -
nonpolar-amino-acid-transporting ATPase | H2O [cytosol] + ATP [cytosol] + L-Methionine [extracellular space] → ADP [cytosol] + Phosphate [cytosol] + L-Methionine [cytosol] + H+ [cytosol] | several | 3.6.3.22 | SGO_RS02285 and SGO_RS02270 | -
spermidine transport via ABC system | H2O [cytosol] + ATP [cytosol] + Spermidine [extracellular space] → ADP [cytosol] + Phosphate [cytosol] + H+ [cytosol] + Spermidine [cytosol] | several | 3.6.3.31 | SGO_RS03950 and SGO_RS03955 and SGO_RS03965 and SGO_RS03960 | -
D-methionine transport via ABC system | H2O [cytosol] + ATP [cytosol] + D-Methionine [extracellular space] → ADP [cytosol] + Phosphate [cytosol] + H+ [cytosol] + D-Methionine [cytosol] | several | 7.4.2.j | SGO_RS02285 and SGO_RS02270 | -
putrescine transport via ABC system | H2O [cytosol] + ATP [cytosol] + Putrescine [extracellular space] → ADP [cytosol] + Phosphate [cytosol] + H+ [cytosol] + Putrescine [cytosol] | several | 3.6.3.31 | SGO_RS03960 and SGO_RS03950 and SGO_RS03965 and SGO_RS03955 | -
ATP phosphohydrolase (polar-amino-acid-importing) | H2O [cytosol] + ATP [cytosol] + L-Cysteine [extracellular space] → ADP [cytosol] + Phosphate [cytosol] + H+ [cytosol] + L-Cysteine [cytosol] | several | 3.6.3.21 | SGO_RS02265 | -
L-arabinose transport via ABC system | H2O [cytosol] + ATP [cytosol] + L-Arabinose [extracellular space] → ADP [cytosol] + Phosphate [cytosol] + H+ [cytosol] + L-Arabinose [cytosol] | several | - | (SGO_RS06390 and SGO_RS06400 and SGO_RS08655 and SGO_RS08650 and SGO_RS08645 and SGO_RS06395) or SGO_RS01740 | -
ATP phosphohydrolase (disaccharide-importing) | H2O [cytosol] + ATP [cytosol] + Amylotriose [extracellular space] → ADP [cytosol] + Phosphate [cytosol] + H+ [cytosol] + Amylotriose [cytosol] | several | 3.6.3.18 | SGO_RS00515 and SGO_RS00510 and SGO_RS00520 | -
Maltose-ABC transport | H2O [cytosol] + ATP [cytosol] + Maltose [extracellular space] → ADP [cytosol] + Phosphate [cytosol] + H+ [cytosol] + Maltose [cytosol] | several | 3.6.3.18, 3.6.3.19, 3.A.1.1.- | (SGO_RS06390 and SGO_RS06400 and SGO_RS08655 and SGO_RS08650 and SGO_RS08645 and SGO_RS06395) or SGO_RS01740 or (SGO_RS00515 and SGO_RS00510 and SGO_RS00520) | -
Glycine betaine transport via ABC system | H2O [cytosol] + ATP [cytosol] + BET [extracellular space] → ADP [cytosol] + Phosphate [cytosol] + H+ [cytosol] + BET [cytosol] | several | 3.A.1.12.- | SGO_RS04485 or SGO_RS04490 | -
nonpolar-amino-acid-transporting ATPase | H2O [cytosol] + ATP [cytosol] + L-Proline [extracellular space] → ADP [cytosol] + Phosphate [cytosol] + H+ [cytosol] + L-Proline [cytosol] | several | 3.6.3.22 | SGO_RS04485 or SGO_RS04490 | -
manganese transport in via proton symport | Mn2+ [extracellular space] + H+ [extracellular space] → Mn2+ [cytosol] + H+ [cytosol] | several | 2.A.55.-.- | SGO_RS01065 | -
maltohexaose transport via ABC system | H2O [cytosol] + ATP [cytosol] + Maltohexaose [extracellular space] → ADP [cytosol] + Phosphate [cytosol] + H+ [cytosol] + Maltohexaose [cytosol] | several | - | SGO_RS00515 or SGO_RS00510 or SGO_RS00520 | -
nonpolar-amino-acid-transporting ATPase | H2O [cytosol] + ATP [cytosol] + L-Isoleucine [extracellular space] → ADP [cytosol] + Phosphate [cytosol] + H+ [cytosol] + L-Isoleucine [cytosol] | several | 3.6.3.22 | SGO_RS07965 or SGO_RS07975 or SGO_RS07970 or SGO_RS07980 | -
ATP phosphohydrolase (polar-amino-acid-importing) | H2O [cytosol] + ATP [cytosol] + L-Glutamine [extracellular space] → ADP [cytosol] + Phosphate [cytosol] + L-Glutamine [cytosol] + H+ [cytosol] | several | 3.6.3.21, 7.4.2.1 | SGO_RS04825 and SGO_RS05085 | -
nonpolar-amino-acid-transporting ATPase | H2O [cytosol] + ATP [cytosol] + L-Valine [extracellular space] → ADP [cytosol] + Phosphate [cytosol] + H+ [cytosol] + L-Valine [cytosol] | several | 3.6.3.22 | SGO_RS07965 or SGO_RS07975 or SGO_RS07970 or SGO_RS07980 | -
D-Glucose-ABC transport | H2O [cytosol] + ATP [cytosol] + D-Glucose [extracellular space] → ADP [cytosol] + Phosphate [cytosol] + D-Glucose [cytosol] + H+ [cytosol] | several | 7.5.2.- | (SGO_RS06390 and SGO_RS06400 and SGO_RS08655 and SGO_RS08650 and SGO_RS08645 and SGO_RS06395) or SGO_RS01740 | -

Genes: SGO_RS03780, SGO_RS03785, SGO_RS03775, SGO_RS07620, SGO_RS05465, SGO_RS07965, SGO_RS07975, SGO_RS07970, SGO_RS07980, SGO_RS07985, SGO_RS07790, SGO_RS02495, SGO_RS02285, SGO_RS02270, SGO_RS09095, SGO_RS03950, SGO_RS03955, SGO_RS03965, SGO_RS03960, SGO_RS01385, SGO_RS02265, SGO_RS06390, SGO_RS06400, SGO_RS08655, SGO_RS08650, SGO_RS08645, SGO_RS06395, SGO_RS01740, SGO_RS00515, SGO_RS00510, SGO_RS00520, SGO_RS08245, SGO_RS08240, SGO_RS08235, SGO_RS04485, SGO_RS04490, SGO_RS01065, SGO_RS08100, SGO_RS04825, SGO_RS05085